AGORA2 Blautia nov ERR2221279: Glycolysis/gluconeogenesis
Organism: Blautia nov ERR2221279
29 reactions and 40 genes.

- H2O + Salicin 6-phosphate -> 2-(Hydroxymethyl)phenol + D-Glucose 6-phosphate in the cytosol. 6-phospho-beta-glucosidase (EC 3.2.1.86), encoded by ERR2221279.contigs.RAST.CDS.3576.
- D-Glucose 6-phosphate <-> beta-D-glucose 6-phosphate in the cytosol. alpha-D-Glucose 6-phosphate ketol-isomerase (EC 5.3.1.9), encoded by ERR2221279.contigs.RAST.CDS.245 or ERR2221279.contigs.RAST.CDS.2455.
- beta-D-glucose 6-phosphate <-> D-Fructose 6-phosphate in the cytosol. beta-D-Glucose 6-phosphate ketol-isomerase (EC 5.3.1.9), encoded by ERR2221279.contigs.RAST.CDS.2455 or ERR2221279.contigs.RAST.CDS.245.
- ATP + D-Fructose 6-phosphate -> ADP + D-Fructose 1,6-bisphosphate + H+ in the cytosol. Phosphofructokinase (EC 2.7.1.11), encoded by ERR2221279.contigs.RAST.CDS.4055 or ERR2221279.contigs.RAST.CDS.4429 or ERR2221279.contigs.RAST.CDS.4728 or ERR2221279.contigs.RAST.CDS.3760.
- D-Fructose 1,6-bisphosphate <-> Dihydroxyacetone phosphate + Glyceraldehyde 3-phosphate in the cytosol. Fructose-Bisphosphate Aldolase (EC 4.1.2.13), encoded by (ERR2221279.contigs.RAST.CDS.1790 or ERR2221279.contigs.RAST.CDS.4522 or ERR2221279.contigs.RAST.CDS.5747) or ERR2221279.contigs.RAST.CDS.142.
- Dihydroxyacetone phosphate <-> Glyceraldehyde 3-phosphate in the cytosol. Triose-Phosphate Isomerase (EC 5.3.1.1), encoded by ERR2221279.contigs.RAST.CDS.5145 or ERR2221279.contigs.RAST.CDS.5774.
- Glyceraldehyde 3-phosphate + NAD+ + phosphate <-> 3-Phospho-D-glyceroyl phosphate + H+ + NADH in the cytosol. Glyceraldehyde-3-Phosphate Dehydrogenase (EC 1.2.1.12, 1.2.1.59), encoded by ERR2221279.contigs.RAST.CDS.5772.
- 3-Phospho-D-glycerate + ATP <-> 3-Phospho-D-glyceroyl phosphate + ADP in the cytosol. Phosphoglycerate Kinase (EC 2.7.2.3), encoded by ERR2221279.contigs.RAST.CDS.5773.
- D-Fructose 1,6-bisphosphate + H2O -> D-Fructose 6-phosphate + phosphate in the cytosol. Fructose-Bisphosphatase (EC 3.1.3.11), encoded by ERR2221279.contigs.RAST.CDS.744 or (ERR2221279.contigs.RAST.CDS.4407 or ERR2221279.contigs.RAST.CDS.1862).
- D-Glucose 6-phosphate <-> D-Fructose 6-phosphate in the cytosol. Glucose-6-Phosphate Isomerase (EC 5.3.1.9), encoded by ERR2221279.contigs.RAST.CDS.2455 or ERR2221279.contigs.RAST.CDS.245.
- H2O + Salicin 6-phosphate -> 2-(Hydroxymethyl)phenol + beta-D-glucose 6-phosphate in the cytosol. Salicin 6 phosphate glucohydrolase (EC 3.2.1.86), encoded by ERR2221279.contigs.RAST.CDS.3576.
- Arbutin 6-phosphate + H2O -> D-Glucose 6-phosphate + Hydroquinone in the cytosol. Arbutin 6-phosphate glucohydrolase (EC 3.2.1.86), encoded by ERR2221279.contigs.RAST.CDS.3576.
- Arbutin 6-phosphate + H2O -> beta-D-glucose 6-phosphate + Hydroquinone in the cytosol. Arbutin 6-phosphate glucohydrolase (EC 3.2.1.86), encoded by ERR2221279.contigs.RAST.CDS.3576.
- Ethanol + NAD+ <-> Acetaldehyde + H+ + NADH in the cytosol. alcohol dehydrogenase (ethanol) (EC 1.1.1.1, 1.1.1.71), encoded by ERR2221279.contigs.RAST.CDS.5196 or ERR2221279.contigs.RAST.CDS.368.
- Acetaldehyde + H2O + NAD+ -> Acetate + 2 H+ + NADH in the cytosol. Aldehyde Dehydrogenase (Acetaldehyde, NAD) (EC 1.2.1.3, 1.2.1.5), encoded by ERR2221279.contigs.RAST.CDS.367 or ERR2221279.contigs.RAST.CDS.816 or ERR2221279.contigs.RAST.CDS.4253.
- 6-Phospho-beta-D-glucosyl-(1,4)-D-glucose + H2O -> D-Glucose 6-phosphate + D-glucose in the cytosol. 6-phospho-beta-glucosidase (EC 3.2.1.86), encoded by ERR2221279.contigs.RAST.CDS.3576.
- beta D-glucose <-> D-glucose in the cytosol. aldose 1-epimerase (glucose), reversible (EC 5.1.3.3), encoded by ERR2221279.contigs.RAST.CDS.4176.
- ATP + D-glucose -> ADP + D-Glucose 6-phosphate + H+ in the cytosol. Hexokinase (D-Glucose:ATP) (EC 2.7.1.1, 2.7.1.2), encoded by ERR2221279.contigs.RAST.CDS.5486.
- D-Glycerate 2-phosphate <-> H2O + Phosphoenolpyruvate in the cytosol. Enolase (EC 4.2.1.11), encoded by ERR2221279.contigs.RAST.CDS.4109 or ERR2221279.contigs.RAST.CDS.559.
- ADP + H+ + Phosphoenolpyruvate -> ATP + Pyruvate in the cytosol. Pyruvate Kinase (EC 2.7.1.40), encoded by ERR2221279.contigs.RAST.CDS.3180.
- L-lactate + NAD+ <-> H+ + NADH + Pyruvate in the cytosol. L-Lactate Dehydrogenase (EC 1.1.1.27), no gene assigned.
- ATP + phosphate + Pyruvate -> AMP + H+ + Phosphoenolpyruvate + Diphosphate in the cytosol. Pyruvate,phosphate dikinase. (EC 2.7.9.1), encoded by ERR2221279.contigs.RAST.CDS.4054.
- ATP + D-Fructose 1-phosphate -> ADP + D-Fructose 1,6-bisphosphate + H+ in the cytosol. fructose-1-phosphate kinase (EC 2.7.1.56), encoded by unknown gene and (ERR2221279.contigs.RAST.CDS.5458 or ERR2221279.contigs.RAST.CDS.4518).
- ATP + D-Glucose 1-phosphate + H+ -> ADP alpha-D-glucoside(2-) + Diphosphate in the cytosol. glucose-1-phosphate adenylyltransferase (EC 2.7.7.27), encoded by ERR2221279.contigs.RAST.CDS.3558 and (ERR2221279.contigs.RAST.CDS.5105 or ERR2221279.contigs.RAST.CDS.3559 or ERR2221279.contigs.RAST.CDS.5104).
- ATP + beta D-glucose -> ADP + beta-D-glucose 6-phosphate + H+ in the cytosol. ATPD-glucose 6-phosphotransferase (EC 2.7.1.1), encoded by ERR2221279.contigs.RAST.CDS.5486.
- dihydrolipoamide + NAD+ -> H+ + lipoamide + NADH in the cytosol. pyruvate dehydrogenase (dihydrolipoamide dehydrogenase) (EC 1.8.1.4), encoded by ERR2221279.contigs.RAST.CDS.1449 or ERR2221279.contigs.RAST.CDS.1452 or ERR2221279.contigs.RAST.CDS.730 or ERR2221279.contigs.RAST.CDS.1265.
- ATP + D-Tagatose 6-phosphate -> ADP + H+ + D-Tagatose 1,6-biphosphate in the cytosol. Phosphofructokinase (EC 2.7.1.11), encoded by (unknown gene and (ERR2221279.contigs.RAST.CDS.4518 or ERR2221279.contigs.RAST.CDS.5458)) or (ERR2221279.contigs.RAST.CDS.4055 or ERR2221279.contigs.RAST.CDS.4728 or ERR2221279.contigs.RAST.CDS.4429 or ERR2221279.contigs.RAST.CDS.3760).
- D-Glycerate 2-phosphate <-> 3-Phospho-D-glycerate in the cytosol. Phosphoglycerate Mutase (EC 5.4.2.1, 5.4.2.11, 5.4.2.12), encoded by ERR2221279.contigs.RAST.CDS.5776.
- D-Glyceraldehyde + H2O + NAD+ <-> D-glycerate + 2 H+ + NADH in the cytosol. D-Glyceraldehyde:NAD+ Oxidoreductase Ec:1.2.1.3, encoded by ERR2221279.contigs.RAST.CDS.367 or ERR2221279.contigs.RAST.CDS.4253 or ERR2221279.contigs.RAST.CDS.816.